One subsystem of Pantoea.dispersa_27_model (LanCong07/maize), a genome-scale metabolic model of Pantoea dispersa: 3 reactions and 4 genes.
The model file names no subsystems; reactions are grouped by the subsystem or pathway that their identifiers have in BiGG, VMH, KEGG or MetaCyc, so a group may be only a fragment of its pathway.

1. Alanyl aminopeptidase (cys-gly), EC 3.4.11.1, 3.4.11.2, 3.4.11.23, 3.4.13.-, 3.4.13.18
   Cys Gly + H2O -> L-Cysteine + Glycine  (cytosol)
   Genes: bin2_fa_10 or bin2_fa_74

2. Cysteine Desulfhydrase, EC 4.4.1.1, 4.4.1.28, 4.4.1.8
   L-Cysteine + H2O -> Hydrogen sulfide + Ammonium + Pyruvate  (cytosol)
   Genes: bin2_fa_178

3. Sulfite reductase (NADPH2), EC 1.8.1.2
   5 H+ + 3 NADPH + Sulfite -> 3 H2O + Hydrogen sulfide + 3 NADP+  (cytosol)
   Genes: bin2_fa_177

Subsystem: Cysteine Metabolism